76856.6 (emmamglass/Bacterial_Pathogens_GENRE_Database): Propanoate metabolism
Organism: Fusobacterium nucleatum subsp. nucleatum
8 reactions and 13 genes.
The model file names no subsystems; reactions are grouped by the subsystem or pathway that their identifiers have in BiGG, VMH, KEGG or MetaCyc, so a group may be only a fragment of its pathway.
The model names genes by KEGG entries, such as fpei:C4N17_07375. These are probably homologs, not this organism's own genes.

1. Propane-1,3-diol:NAD+ 1-oxidoreductase, EC 1.1.1.1, 1.1.1.202
   Propanal + NADH + H+ ⇌ Optal + NAD  (cytosol)
   Genes: fpei:C4N17_07375

2. Lactoyl-CoA hydro-lyase, EC 4.2.1.54
   Lactoyl-CoA ⇌ H2O + Acrylyl-CoA  (cytosol)
   Genes: dmi:Desmer_1800 or cbn:CbC4_1682

3. Acetoacetyl-CoA:acetate CoA-transferase, EC 2.8.3.-, 2.8.3.8
   Acetate + Acetoacetyl-CoA ⇌ Acetyl-CoA + Acetoacetate  (cytosol)
   Genes: fmo:C4N19_04930 or fnu:FN1857 or arf:AR1Y2_0564 or fnu:FN1856

4. 2-Hydroxybutyrate:NAD+ oxidoreductase, EC 1.1.1.27
   2-Hydroxybutyrate + NAD ⇌ NADH + H+ + 2-Oxobutyrate  (cytosol)
   Genes: fnu:FN1169

5. 2-Oxobutanoate formate lyase, EC 2.3.1.-, 2.3.1.54
   CoA + 2-Oxobutyrate ⇌ Formate + Propionyl-CoA  (cytosol)
   Genes: fnu:FN0262

6. PTAALT-RXN, EC 2.3.1.-, 2.3.1.222, 2.3.1.8
   Phosphate + Propionyl-CoA ⇌ CoA + Propionyl phosphate  (cytosol)
   Genes: fnu:FN1172 or rtg:NCTC13098_06494

7. ATP:propanoate phosphotransferase, EC 2.7.2.1, 2.7.2.15
   Propionate + ATP ⇌ Propionyl phosphate + ADP  (cytosol)
   Genes: fnu:FN1171

8. Lactoyl-Coa:Propanoate Coa-Transferase, EC 2.8.3.-, 2.8.3.1
   Lactoyl-CoA + Propionate ⇌ Propionyl-CoA + L-Lactate  (cytosol)
   Genes: fnu:FN0814